One subsystem of AGORA 1.03 Micrococcus luteus NCTC 2665, a genome-scale metabolic model of Micrococcus luteus NCTC 2665: 8 reactions and 7 genes.

- ATP + D-Mannose → ADP + H+ + D-Mannose 6-phosphate in the cytosol. Hexokinase (D-Mannose:ATP) (EC 2.7.1.1, 2.7.1.7), no gene assigned.
- D-Mannose 6-phosphate ⇌ D-Fructose 6-phosphate in the cytosol. Mannose-6-Phosphate Isomerase (EC 5.3.1.8), encoded by g.1629.peg.1599.
- D-Mannose 1-phosphate ⇌ D-Mannose 6-phosphate in the cytosol. Phosphomannomutase (EC 5.4.2.8), encoded by g.1629.peg.1078.
- GTP + H+ + D-Mannose 1-phosphate → GDP-alpha-D-mannose(2-) + Diphosphate in the cytosol. mannose-1-phosphate guanylyltransferase (EC 2.7.7.13), encoded by g.1629.peg.1698 or g.1629.peg.1698.
- D-glucose ⇌ D-Fructose in the cytosol. xylose isomerase (EC 5.3.1.5), encoded by g.1629.peg.119.
- ATP + D-Fructose → ADP + D-Fructose 6-phosphate + H+ in the cytosol. Hexokinase (D-Fructose:ATP) (EC 2.7.1.1, 2.7.1.4), encoded by g.1629.peg.1003.
- ATP + D-Fructose → ADP + D-Fructose 1-phosphate + H+ in the cytosol. Ketohexokinase (EC 2.7.1.3), encoded by g.1629.peg.253.
- D-Fructose 1-phosphate ⇌ Dihydroxyacetone phosphate + D-Glyceraldehyde in the cytosol. D-Fructose 1-Phosphate D-Glyceraldehyde-3-Phosphate-Lyase (EC 4.1.2.13), encoded by g.1629.peg.545.

Genes: g.1629.peg.545, g.1629.peg.1003, g.1629.peg.253, g.1629.peg.1698, g.1629.peg.1599, g.1629.peg.1078, g.1629.peg.119

Subsystem: Fructose and mannose metabolism